Organism: Vibrio cholerae serotype O1 (strain ATCC 39541 / Classical Ogawa 395 / O395)
Category: Metabolite Pathway / Metabolic
Propagated by homology from SMP0653536

## Description
The metabolism of 1-Acyl-sn-glycero-3-phosphoethanolamine compounds represents a tightly coordinated sequence of biosynthetic and degradative processes that connect lipid metabolism with central carbon pathways such as glycolysis. The pathway typically begins with the formation of glycerol 3-phosphate, generated through the NADPH-dependent reduction of dihydroxyacetone phosphate (DHAP) by glycerol-3-phosphate dehydrogenase, linking the lipid pathway to glycolytic intermediates. This glycerol 3-phosphate then serves as a foundational scaffold for phospholipid biosynthesis. In the first acylation step, glycerol-3-phosphate acyltransferase transfers an acyl group from a corresponding acyl-CoA (such as lauroyl-, myristoyl-, or palmitoyl-CoA) to the sn-1 position, producing a lysophosphatidic acid (LysoPA) species. A second acyl chain, typically unsaturated, is added at the sn-2 position by 1-acylglycerol-3-phosphate O-acyltransferase, forming a fully acylated phosphatidic acid (PA). This PA is then activated by CDP-diglyceride synthetase using cytidine triphosphate (CTP) to yield CDP-diacylglycerol (CDP-DG), a key intermediate in the biosynthesis of phospholipids. Through the action of phosphatidylserine synthase, L-serine is incorporated to form phosphatidylserine (PS), which is subsequently decarboxylated by phosphatidylserine decarboxylase to produce phosphatidylethanolamine (PE). This PE can then undergo N-acylation of its ethanolamine headgroup, catalyzed by phospholipase A1, which transfers an additional acyl group (often saturated) from an acyl-CoA to form 1-Acyl-sn-glycero-3-phosphoethanolamine (N-acyl-PE). At this point, the N-acyl-PE molecule may function as a membrane-associated signaling or structural lipid. However, it can also be routed back into central metabolism. Glycerophosphoryl diester phosphodiesterase hydrolyzes the compound to yield 1-acyl-sn-glycerol 3-phosphate, ethanolamine, and a proton. The liberated ethanolamine is further catabolized by ethanolamine ammonia-lyase, which converts it into acetaldehyde and ammonia. Acetaldehyde is then oxidized by acetaldehyde dehydrogenase in the presence of NAD⁺ and Coenzyme A to form acetyl-CoA, a core metabolic intermediate that feeds directly into the TCA cycle or glycolysis via the acetyl-CoA.

Pathway: 2-Acyl-sn-glycero-3-phosphoglycerol (N-C16:0) metabolism (SMP0702180)